Pseudomonas_E_yamanorum_MAG_02__testmultiplegenomes_RAST_fbamodel_SEED_model (TheMEMOLab/SalmonMicrobialGenomeAtlas_SMGA): Terpenoid backbone biosynthesis
Organism: an organism or community that the file does not name
10 reactions and 6 genes.
The model file names no subsystems; reactions are grouped by the subsystem or pathway that their identifiers have in BiGG, VMH, KEGG or MetaCyc, so a group may be only a fragment of its pathway.

- NADP + 2-C-methyl-D-erythritol4-phosphate ⇌ NADPH + H+ + 1-deoxy-D-xylulose5-phosphate in the cytosol_0. 1-Deoxy-D-xylulose-5-phosphate isomeroreductase (EC 1.1.1.267), encoded by Pseudomonas_E_yamanorum_MAG_02__testmultiplegenomes.RAST.CDS.4986.
- NADH + H+ + 1-Hydroxy-2-methyl-2-butenyl 4-diphosphate → H2O + NAD + DMAPP in the cytosol_0. 1-hydroxy-2-methyl-2-(E)-butenyl 4-diphosphate reductase (dmpp) (EC 1.17.1.2), encoded by Pseudomonas_E_yamanorum_MAG_02__testmultiplegenomes.RAST.CDS.1983.
- DMAPP + Isopentenyldiphosphate → H+ + Geranyldiphosphate + PPi in the cytosol_0. Dimethylallyl-diphosphate:isopentenyl-diphosphate (EC 2.5.1.1), encoded by unknown gene.
- Isopentenyldiphosphate + Geranyldiphosphate → PPi + H+ + Farnesyldiphosphate in the cytosol_0. Geranyl-diphosphate:isopentenyl-diphosphate geranyltrans-transferase (EC 2.5.1.10), encoded by Pseudomonas_E_yamanorum_MAG_02__testmultiplegenomes.RAST.CDS.3747.
- Farnesyldiphosphate + 4 Isopentenyldiphosphate → 4 PPi + all-trans-Heptaprenyl diphosphate + 4 H+ in the cytosol_0. (2E,6E)-farnesyl-diphosphate:isopentenyl-diphosphate farnesyltranstransferase (adding 4 isopentenyl units) (EC 2.5.1.30), encoded by unknown gene.
- CTP + 2-C-methyl-D-erythritol4-phosphate → PPi + 4--cytidine5-diphospho-2-C-methyl-D-erythritol in the cytosol_0. CTP: 2-C-Methyl-D-erythritol 4-phosphate cytidylyltransferase (EC 2.7.7.60), encoded by Pseudomonas_E_yamanorum_MAG_02__testmultiplegenomes.RAST.CDS.4969.
- ATP + 4--cytidine5-diphospho-2-C-methyl-D-erythritol → ADP + H+ + 2-phospho-4--cytidine5-diphospho-2-C-methyl-D-erythritol in the cytosol_0. ATP 4 Cytidine 5 diphospho 2 C methyl D erythritol 2 phosphotransferase (EC 2.7.1.148), encoded by Pseudomonas_E_yamanorum_MAG_02__testmultiplegenomes.RAST.CDS.4507.
- 2-phospho-4--cytidine5-diphospho-2-C-methyl-D-erythritol ⇌ CMP + 2-C-methyl-D-erythritol2-4-cyclodiphosphate in the cytosol_0. 2 Phospho 4 cytidine 5 diphospho 2 C methyl D erythritol CMP lyase cyclizing (EC 4.6.1.12), encoded by Pseudomonas_E_yamanorum_MAG_02__testmultiplegenomes.RAST.CDS.4964.
- NADPH + H+ + 1-Hydroxy-2-methyl-2-butenyl 4-diphosphate → H2O + NADP + Isopentenyldiphosphate in the cytosol_0. isopentenyl-diphosphate:NAD(P)+ oxidoreductase (EC 1.17.1.2), encoded by Pseudomonas_E_yamanorum_MAG_02__testmultiplegenomes.RAST.CDS.1983.
- 7 Isopentenyldiphosphate + trans,trans,cis-Geranylgeranyl diphosphate → 7 H+ + Bactoprenyl diphosphate + 7 PPi in the cytosol_0. 2E 6E farnesyl diphosphate isopentenyl diphosphate cistransferase adding 8 isopentenyl units (EC 2.5.1.31), encoded by unknown gene.

Genes: Pseudomonas_E_yamanorum_MAG_02__testmultiplegenomes.RAST.CDS.4986, Pseudomonas_E_yamanorum_MAG_02__testmultiplegenomes.RAST.CDS.4964, Pseudomonas_E_yamanorum_MAG_02__testmultiplegenomes.RAST.CDS.4507, Pseudomonas_E_yamanorum_MAG_02__testmultiplegenomes.RAST.CDS.1983, Pseudomonas_E_yamanorum_MAG_02__testmultiplegenomes.RAST.CDS.4969, Pseudomonas_E_yamanorum_MAG_02__testmultiplegenomes.RAST.CDS.3747